Purine metabolism in Homo sapiens
Subsystem of Recon3D_copy (cdanielmachado/fluxbound), a genome-scale metabolic model of Homo sapiens. It holds 16 reactions and 9 genes.
The model file names no subsystems; reactions are grouped by the subsystem or pathway that their identifiers have in BiGG, VMH, KEGG or MetaCyc, so a group may be only a fragment of its pathway.

1. Deoxyadenosine kinase (DADNK), EC 2.7.1.74, 2.7.1.145, 2.7.1.76
   ATP + Deoxyadenosine -> ADP + DAMP + H+  (cytosol)

2. Nucleoside-diphosphate kinase (ATP:dTDP), nuclear (NDPK4n), EC 2.7.4.6
   ATP + DTDP <-> ADP + DTTP  (nucleus)
   Genes: (NME2 and NME1) or (NME1 and NME2)

3. Nucleoside-diphosphate kinase (ATP:dCDP), nuclear (NDPK7n), EC 2.7.4.6
   ATP + DCDP <-> ADP + DCTP  (nucleus)
   Genes: (NME2 and NME1) or (NME1 and NME2)

4. Nucleoside-diphosphate kinase (ATP:IDP), nuclear (NDPK9n), EC 2.7.4.6
   ATP + IDP <-> ADP + ITP  (nucleus)
   Genes: (NME2 and NME1) or (NME1 and NME2)

5. Adenylate kinase  mitochondrial (ADK1m), EC 2.7.4.3
   AMP + ATP <-> 2 ADP  (mitochondria)
   Genes: AK4 or AK4 or AK2 or AK2 or AK2 or AK4

6. Adenosine kinase, mitochondria (ADNK1m), EC 2.7.1.74, 2.7.1.20
   Adenosine + ATP -> ADP + AMP + H+  (mitochondria)

7. Nucleoside diphosphate kinase  ATPIDP (NDPK9), EC 2.7.4.6
   ATP + IDP <-> ADP + ITP  (cytosol)
   Genes: NME3 or (NME2 and NME1) or NME6 or NME7 or NME7 or (NME2 and NME1)

8. Nucleoside-diphosphate kinase (ATP:GDP), nuclear (NDPK1n), EC 2.7.4.6
   ATP + GDP <-> ADP + GTP  (nucleus)
   Genes: (NME2 and NME1) or (NME1 and NME2)

9. Nucleoside-diphosphate kinase (ATP:UDP), nuclear (NDPK2n), EC 2.7.4.6
   ATP + UDP <-> ADP + UTP  (nucleus)
   Genes: (NME2 and NME1) or (NME1 and NME2)

10. Nucleoside-diphosphate kinase (ATP:CDP),nuclear (NDPK3n), EC 2.7.4.6
   ATP + CDP <-> ADP + CTP  (nucleus)
   Genes: (NME2 and NME1) or (NME1 and NME2)

11. Nucleoside-diphosphate kinase (ATP:dGDP), nuclear (NDPK5n), EC 2.7.4.6
   ATP + DGDP <-> ADP + DGTP  (nucleus)
   Genes: (NME2 and NME1) or (NME1 and NME2)

12. Nucleoside-diphosphate kinase (ATP:dUDP), nuclear (NDPK6n), EC 2.7.4.6
   ATP + DUDP <-> ADP + DUTP  (nucleus)
   Genes: (NME2 and NME1) or (NME1 and NME2)

13. Nucleoside-diphosphate kinase (ATP:dADP), nuclear (NDPK8n), EC 2.7.4.6
   ATP + DADP <-> ADP + DATP  (nucleus)
   Genes: (NME2 and NME1) or (NME1 and NME2)

14. DATP:pyruvate O2-phosphotransferase Purine metabolism EC:2.7.1.40 (r0280)
   DADP + H+ + Phosphoenolpyruvate -> DATP + Pyruvate  (cytosol)
   Genes: PKLR

15. DGTP:pyruvate 2-O-phosphotransferase, cytosol (AGPOP), EC 2.7.1.40
   DGDP + H+ + Phosphoenolpyruvate -> DGTP + Pyruvate  (cytosol)
   Genes: PKLR

16. Deoxyguanosine kinase (DGNSK), EC 2.7.1.74, 2.7.1.145, 2.7.1.113
   ATP + Deoxyguanosine -> ADP + DGMP + H+  (cytosol)
   Genes: DGUOK